Fatty acid metabolism - Kribbella qitaiheensis
KEGG pathway kqi01212
Organism: Kribbella qitaiheensis (Prokaryotes > Bacteria > Actinomycetota > Kribbella)
Projected from a reference pathway through KEGG orthologs, so not all of it need apply to this organism.
Class: Pathway map

[beta-Oxidation (module M00087, complete in this genome)]
1. Palmitoyl-CoA => trans-Hexadec-2-enoyl-CoA. Palmitoyl-CoA + FAD <=> trans-Hexadec-2-enoyl-CoA + FADH2 (R01279, EC 1.3.3.6, 1.3.8.7, 1.3.8.8). Catalysed by acyl-CoA oxidase: F1D05_17220; acyl-CoA dehydrogenase: F1D05_20425, F1D05_21150, F1D05_22715, F1D05_38015; long-chain-acyl-CoA dehydrogenase: F1D05_03475.
2. trans-Hexadec-2-enoyl-CoA <=> (S)-3-Hydroxyhexadecanoyl-CoA. (S)-3-Hydroxyhexadecanoyl-CoA <=> trans-Hexadec-2-enoyl-CoA + H2O (R04738, EC 4.2.1.17). Catalysed by enoyl-CoA hydratase: F1D05_07015; 3-hydroxyacyl-CoA dehydrogenase / enoyl-CoA hydratase / 3-hydroxybutyryl-CoA epimerase: F1D05_03505.
3. (S)-3-Hydroxyhexadecanoyl-CoA <=> 3-Oxopalmitoyl-CoA. (S)-3-Hydroxyhexadecanoyl-CoA + NAD+ <=> 3-Oxopalmitoyl-CoA + NADH + H+ (R04737, EC 1.1.1.35). Catalysed by 3-hydroxyacyl-CoA dehydrogenase / enoyl-CoA hydratase / 3-hydroxybutyryl-CoA epimerase: F1D05_03505.
4. 3-Oxopalmitoyl-CoA <=> Tetradecanoyl-CoA + Acetyl-CoA. Tetradecanoyl-CoA + Acetyl-CoA <=> CoA + 3-Oxopalmitoyl-CoA (R03991, EC 2.3.1.16). Catalysed by acetyl-CoA acyltransferase: F1D05_36930.
5. Tetradecanoyl-CoA => trans-Tetradec-2-enoyl-CoA. Tetradecanoyl-CoA + FAD <=> trans-Tetradec-2-enoyl-CoA + FADH2 (R03990, EC 1.3.3.6, 1.3.8.7, 1.3.8.8). Catalysed by acyl-CoA oxidase: F1D05_17220; acyl-CoA dehydrogenase: F1D05_20425, F1D05_21150, F1D05_22715, F1D05_38015; long-chain-acyl-CoA dehydrogenase: F1D05_03475.
6. trans-Tetradec-2-enoyl-CoA <=> (S)-3-Hydroxytetradecanoyl-CoA. (S)-3-Hydroxytetradecanoyl-CoA <=> trans-Tetradec-2-enoyl-CoA + H2O (R04740, EC 4.2.1.17). Catalysed by enoyl-CoA hydratase: F1D05_07015; 3-hydroxyacyl-CoA dehydrogenase / enoyl-CoA hydratase / 3-hydroxybutyryl-CoA epimerase: F1D05_03505.
7. (S)-3-Hydroxytetradecanoyl-CoA <=> 3-Oxotetradecanoyl-CoA. (S)-3-Hydroxytetradecanoyl-CoA + NAD+ <=> 3-Oxotetradecanoyl-CoA + NADH (R04739, EC 1.1.1.35). Catalysed by 3-hydroxyacyl-CoA dehydrogenase / enoyl-CoA hydratase / 3-hydroxybutyryl-CoA epimerase: F1D05_03505.
8. 3-Oxotetradecanoyl-CoA <=> Lauroyl-CoA + Acetyl-CoA. Lauroyl-CoA + Acetyl-CoA <=> CoA + 3-Oxotetradecanoyl-CoA (R03858, EC 2.3.1.16). Catalysed by acetyl-CoA acyltransferase: F1D05_36930.
9. Lauroyl-CoA => 2-trans-Dodecenoyl-CoA. Lauroyl-CoA + FAD <=> 2-trans-Dodecenoyl-CoA + FADH2 (R03857, EC 1.3.3.6, 1.3.8.7, 1.3.8.8). Catalysed by acyl-CoA oxidase: F1D05_17220; acyl-CoA dehydrogenase: F1D05_20425, F1D05_21150, F1D05_22715, F1D05_38015; long-chain-acyl-CoA dehydrogenase: F1D05_03475.
10. 2-trans-Dodecenoyl-CoA <=> (S)-3-Hydroxydodecanoyl-CoA. (S)-3-Hydroxydodecanoyl-CoA <=> 2-trans-Dodecenoyl-CoA + H2O (R04170, EC 4.2.1.17). Catalysed by enoyl-CoA hydratase: F1D05_07015; 3-hydroxyacyl-CoA dehydrogenase / enoyl-CoA hydratase / 3-hydroxybutyryl-CoA epimerase: F1D05_03505.
11. (S)-3-Hydroxydodecanoyl-CoA <=> 3-Oxododecanoyl-CoA. (S)-3-Hydroxydodecanoyl-CoA + NAD+ <=> 3-Oxododecanoyl-CoA + NADH + H+ (R04741, EC 1.1.1.35). Catalysed by 3-hydroxyacyl-CoA dehydrogenase / enoyl-CoA hydratase / 3-hydroxybutyryl-CoA epimerase: F1D05_03505.
12. 3-Oxododecanoyl-CoA <=> Decanoyl-CoA + Acetyl-CoA. Decanoyl-CoA + Acetyl-CoA <=> CoA + 3-Oxododecanoyl-CoA (R04742, EC 2.3.1.16). Catalysed by acetyl-CoA acyltransferase: F1D05_36930.
13. Decanoyl-CoA => trans-Dec-2-enoyl-CoA. Decanoyl-CoA + FAD <=> trans-Dec-2-enoyl-CoA + FADH2 (R04754, EC 1.3.3.6, 1.3.8.7, 1.3.8.8). Catalysed by acyl-CoA oxidase: F1D05_17220; acyl-CoA dehydrogenase: F1D05_20425, F1D05_21150, F1D05_22715, F1D05_38015; long-chain-acyl-CoA dehydrogenase: F1D05_03475.
14. trans-Dec-2-enoyl-CoA <=> (S)-Hydroxydecanoyl-CoA. (S)-Hydroxydecanoyl-CoA <=> trans-Dec-2-enoyl-CoA + H2O (R04744, EC 4.2.1.17). Catalysed by enoyl-CoA hydratase: F1D05_07015; 3-hydroxyacyl-CoA dehydrogenase / enoyl-CoA hydratase / 3-hydroxybutyryl-CoA epimerase: F1D05_03505.
15. (S)-Hydroxydecanoyl-CoA <=> 3-Oxodecanoyl-CoA. Reaction R04743. No gene is listed for this step.
16. 3-Oxodecanoyl-CoA <=> Octanoyl-CoA + Acetyl-CoA. Octanoyl-CoA + Acetyl-CoA <=> CoA + 3-Oxodecanoyl-CoA (R03778, EC 2.3.1.16). Catalysed by acetyl-CoA acyltransferase: F1D05_36930.
17. Octanoyl-CoA => trans-Oct-2-enoyl-CoA. Octanoyl-CoA + FAD <=> trans-Oct-2-enoyl-CoA + FADH2 (R03777, EC 1.3.3.6, 1.3.8.7, 1.3.8.8). Catalysed by acyl-CoA oxidase: F1D05_17220; acyl-CoA dehydrogenase: F1D05_20425, F1D05_21150, F1D05_22715, F1D05_38015; long-chain-acyl-CoA dehydrogenase: F1D05_03475.
18. trans-Oct-2-enoyl-CoA <=> (S)-3-Hydroxyoctanoyl-CoA. (S)-3-Hydroxyoctanoyl-CoA <=> trans-Oct-2-enoyl-CoA + H2O (R04746, EC 4.2.1.17). Catalysed by enoyl-CoA hydratase: F1D05_07015; 3-hydroxyacyl-CoA dehydrogenase / enoyl-CoA hydratase / 3-hydroxybutyryl-CoA epimerase: F1D05_03505.
19. (S)-3-Hydroxyoctanoyl-CoA <=> 3-Oxooctanoyl-CoA. (S)-3-Hydroxyoctanoyl-CoA + NAD+ <=> 3-Oxooctanoyl-CoA + NADH + H+ (R04745, EC 1.1.1.35). Catalysed by 3-hydroxyacyl-CoA dehydrogenase / enoyl-CoA hydratase / 3-hydroxybutyryl-CoA epimerase: F1D05_03505.
20. 3-Oxooctanoyl-CoA <=> Hexanoyl-CoA + Acetyl-CoA. Hexanoyl-CoA + Acetyl-CoA <=> CoA + 3-Oxooctanoyl-CoA (R04747, EC 2.3.1.16). Catalysed by acetyl-CoA acyltransferase: F1D05_36930.
21. Hexanoyl-CoA => trans-Hex-2-enoyl-CoA. Hexanoyl-CoA + FAD <=> trans-Hex-2-enoyl-CoA + FADH2 (R04751, EC 1.3.3.6, 1.3.8.7, 1.3.8.8). Catalysed by acyl-CoA oxidase: F1D05_17220; acyl-CoA dehydrogenase: F1D05_20425, F1D05_21150, F1D05_22715, F1D05_38015; long-chain-acyl-CoA dehydrogenase: F1D05_03475.
22. trans-Hex-2-enoyl-CoA <=> (S)-Hydroxyhexanoyl-CoA. (S)-Hydroxyhexanoyl-CoA <=> trans-Hex-2-enoyl-CoA + H2O (R04749, EC 4.2.1.17). Catalysed by enoyl-CoA hydratase: F1D05_07015; 3-hydroxyacyl-CoA dehydrogenase / enoyl-CoA hydratase / 3-hydroxybutyryl-CoA epimerase: F1D05_03505.
23. (S)-Hydroxyhexanoyl-CoA <=> 3-Oxohexanoyl-CoA. (S)-Hydroxyhexanoyl-CoA + NAD+ <=> 3-Oxohexanoyl-CoA + NADH + H+ (R04748, EC 1.1.1.35). Catalysed by 3-hydroxyacyl-CoA dehydrogenase / enoyl-CoA hydratase / 3-hydroxybutyryl-CoA epimerase: F1D05_03505.
24. 3-Oxohexanoyl-CoA <=> Butanoyl-CoA + Acetyl-CoA. Acetyl-CoA + Butanoyl-CoA <=> CoA + 3-Oxohexanoyl-CoA (R01177, EC 2.3.1.16, 2.3.1.9). Catalysed by acetyl-CoA C-acetyltransferase: F1D05_03500, F1D05_05125, F1D05_07260, F1D05_30725; acetyl-CoA acyltransferase: F1D05_36930.
25. Butanoyl-CoA <=> Crotonoyl-CoA. Butanoyl-CoA + FAD <=> FADH2 + Crotonoyl-CoA (R01175, EC 1.3.3.6, 1.3.8.7). Catalysed by acyl-CoA oxidase: F1D05_17220; acyl-CoA dehydrogenase: F1D05_20425, F1D05_21150, F1D05_22715, F1D05_38015.
26. Crotonoyl-CoA <=> (S)-3-Hydroxybutanoyl-CoA. (S)-3-Hydroxybutanoyl-CoA <=> Crotonoyl-CoA + H2O (R03026, EC 4.2.1.17). Catalysed by enoyl-CoA hydratase: F1D05_07015; 3-hydroxyacyl-CoA dehydrogenase / enoyl-CoA hydratase / 3-hydroxybutyryl-CoA epimerase: F1D05_03505.
27. (S)-3-Hydroxybutanoyl-CoA <=> Acetoacetyl-CoA. (S)-3-Hydroxybutanoyl-CoA + NAD+ <=> Acetoacetyl-CoA + NADH + H+ (R01975, EC 1.1.1.35). Catalysed by 3-hydroxyacyl-CoA dehydrogenase / enoyl-CoA hydratase / 3-hydroxybutyryl-CoA epimerase: F1D05_03505.
28. Acetoacetyl-CoA <=> Acetyl-CoA. 2 Acetyl-CoA <=> CoA + Acetoacetyl-CoA (R00238, EC 2.3.1.16, 2.3.1.9). Catalysed by acetyl-CoA C-acetyltransferase: F1D05_03500, F1D05_05125, F1D05_07260, F1D05_30725; acetyl-CoA acyltransferase: F1D05_36930.

[Fatty acid biosynthesis, initiation (module M00082, complete in this genome)]
1. Acetyl-CoA => Malonyl-CoA. ATP + Acetyl-CoA + HCO3- <=> ADP + Orthophosphate + Malonyl-CoA (R00742, EC 6.4.1.2). Catalysed by acetyl-CoA carboxylase biotin carboxyl carrier protein: F1D05_11610; acetyl-CoA/propionyl-CoA/long-chain acyl-CoA carboxylase, biotin carboxylase, biotin carboxyl carrier protein: F1D05_26925; acetyl-CoA/propionyl-CoA carboxylase carboxyl transferase subunit: F1D05_32935.
2. Malonyl-CoA => Malonyl-[acyl-carrier protein]. Malonyl-CoA + Acyl-carrier protein <=> CoA + Malonyl-[acyl-carrier protein] (R01626, EC 2.3.1.39). Catalysed by [acyl-carrier-protein] S-malonyltransferase: F1D05_32955, F1D05_33060.
3. From the substrate of step 1: Acetyl-CoA => Acetyl-[acyl-carrier protein]. Reaction R01624. No gene is listed for this step.
4. Acetyl-[acyl-carrier protein] + Malonyl-[acyl-carrier protein] => Acetoacetyl-[acp]. Acetyl-[acyl-carrier protein] + Malonyl-[acyl-carrier protein] <=> Acetoacetyl-[acp] + CO2 + Acyl-carrier protein (R04355, EC 2.3.1.179). Catalysed by 3-oxoacyl-[acyl-carrier-protein] synthase II: F1D05_15010, F1D05_15025.
  Alternative to steps 3-4: Acetyl-CoA + Malonyl-[acyl-carrier protein] => Acetoacetyl-[acp]. Acetyl-CoA + Malonyl-[acyl-carrier protein] <=> Acetoacetyl-[acp] + CoA + CO2 (R10707, EC 2.3.1.180). Catalysed by 3-oxoacyl-[acyl-carrier-protein] synthase III: F1D05_16875, F1D05_32950.

[Further reactions]
  Acetoacetyl-[acp] => (3R)-3-Hydroxybutanoyl-[acyl-carrier protein]. (3R)-3-Hydroxybutanoyl-[acyl-carrier protein] + NADP+ <=> Acetoacetyl-[acp] + NADPH + H+ (R04533, EC 1.1.1.100). Catalysed by 3-oxoacyl-[acyl-carrier protein] reductase: F1D05_05130, F1D05_05470, F1D05_06715, F1D05_11120, F1D05_13835, F1D05_18905, F1D05_22100, F1D05_23295, F1D05_28880, F1D05_30780, F1D05_30960, F1D05_37030, fabG (F1D05_37060).
  But-2-enoyl-[acyl-carrier protein] => Butyryl-[acp]. Butyryl-[acp] + NAD+ <=> But-2-enoyl-[acyl-carrier protein] + NADH + H+ (R04429, EC 1.3.1.9). Catalysed by enoyl-[acyl-carrier protein] reductase / trans-2-enoyl-CoA reductase (NAD+): fabV (F1D05_07525).
  Butyryl-[acp] + Malonyl-[acyl-carrier protein] => 3-Oxohexanoyl-[acp]. Butyryl-[acp] + Malonyl-[acyl-carrier protein] <=> 3-Oxohexanoyl-[acp] + CO2 + Acyl-carrier protein (R04952, EC 2.3.1.179). Catalysed by 3-oxoacyl-[acyl-carrier-protein] synthase II: F1D05_15010, F1D05_15025.
  3-Oxohexanoyl-[acp] => (3R)-3-Hydroxyhexanoyl-[acyl-carrier protein]. (3R)-3-Hydroxyhexanoyl-[acyl-carrier protein] + NADP+ <=> 3-Oxohexanoyl-[acp] + NADPH + H+ (R04953, EC 1.1.1.100). Catalysed by 3-oxoacyl-[acyl-carrier protein] reductase: F1D05_05130, F1D05_05470, F1D05_06715, F1D05_11120, F1D05_13835, F1D05_18905, F1D05_22100, F1D05_23295, F1D05_28880, F1D05_30780, F1D05_30960, F1D05_37030, fabG.
  trans-Hex-2-enoyl-[acp] => Hexanoyl-[acp]. Hexanoyl-[acp] + NAD+ <=> trans-Hex-2-enoyl-[acp] + NADH + H+ (R04955, EC 1.3.1.9). Catalysed by enoyl-[acyl-carrier protein] reductase / trans-2-enoyl-CoA reductase (NAD+): fabV.
  Hexanoyl-[acp] + Malonyl-[acyl-carrier protein] => 3-Oxooctanoyl-[acp]. Hexanoyl-[acp] + Malonyl-[acyl-carrier protein] <=> 3-Oxooctanoyl-[acp] + CO2 + Acyl-carrier protein (R04957, EC 2.3.1.179). Catalysed by 3-oxoacyl-[acyl-carrier-protein] synthase II: F1D05_15010, F1D05_15025.
  3-Oxooctanoyl-[acp] => (3R)-3-Hydroxyoctanoyl-[acyl-carrier protein]. (3R)-3-Hydroxyoctanoyl-[acyl-carrier protein] + NADP+ <=> 3-Oxooctanoyl-[acp] + NADPH + H+ (R04536, EC 1.1.1.100). Catalysed by 3-oxoacyl-[acyl-carrier protein] reductase: F1D05_05130, F1D05_05470, F1D05_06715, F1D05_11120, F1D05_13835, F1D05_18905, F1D05_22100, F1D05_23295, F1D05_28880, F1D05_30780, F1D05_30960, F1D05_37030, fabG.
  trans-Oct-2-enoyl-[acp] => Octanoyl-[acp]. Octanoyl-[acp] + NAD+ <=> trans-Oct-2-enoyl-[acp] + NADH + H+ (R04958, EC 1.3.1.9). Catalysed by enoyl-[acyl-carrier protein] reductase / trans-2-enoyl-CoA reductase (NAD+): fabV.
  Octanoyl-[acp] + Malonyl-[acyl-carrier protein] => 3-Oxodecanoyl-[acp]. Octanoyl-[acp] + Malonyl-[acyl-carrier protein] <=> 3-Oxodecanoyl-[acp] + CO2 + Acyl-carrier protein (R04960, EC 2.3.1.179). Catalysed by 3-oxoacyl-[acyl-carrier-protein] synthase II: F1D05_15010, F1D05_15025.
  3-Oxodecanoyl-[acp] => (3R)-3-Hydroxydecanoyl-[acyl-carrier protein]. (3R)-3-Hydroxydecanoyl-[acyl-carrier protein] + NADP+ <=> 3-Oxodecanoyl-[acp] + NADPH (R04534, EC 1.1.1.100). Catalysed by 3-oxoacyl-[acyl-carrier protein] reductase: F1D05_05130, F1D05_05470, F1D05_06715, F1D05_11120, F1D05_13835, F1D05_18905, F1D05_22100, F1D05_23295, F1D05_28880, F1D05_30780, F1D05_30960, F1D05_37030, fabG.
  trans-Dec-2-enoyl-[acp] => Decanoyl-[acp]. Decanoyl-[acp] + NAD+ <=> trans-Dec-2-enoyl-[acp] + NADH + H+ (R04961, EC 1.3.1.9). Catalysed by enoyl-[acyl-carrier protein] reductase / trans-2-enoyl-CoA reductase (NAD+): fabV.
  Decanoyl-[acp] + Malonyl-[acyl-carrier protein] => 3-Oxododecanoyl-[acp]. Decanoyl-[acp] + Malonyl-[acyl-carrier protein] <=> 3-Oxododecanoyl-[acp] + CO2 + Acyl-carrier protein (R04963, EC 2.3.1.179). Catalysed by 3-oxoacyl-[acyl-carrier-protein] synthase II: F1D05_15010, F1D05_15025.
  3-Oxododecanoyl-[acp] => (3R)-3-Hydroxydodecanoyl-[acyl-carrier protein]. (3R)-3-Hydroxydodecanoyl-[acyl-carrier protein] + NADP+ <=> 3-Oxododecanoyl-[acp] + NADPH + H+ (R04964, EC 1.1.1.100). Catalysed by 3-oxoacyl-[acyl-carrier protein] reductase: F1D05_05130, F1D05_05470, F1D05_06715, F1D05_11120, F1D05_13835, F1D05_18905, F1D05_22100, F1D05_23295, F1D05_28880, F1D05_30780, F1D05_30960, F1D05_37030, fabG.
  trans-Dodec-2-enoyl-[acp] => Dodecanoyl-[acyl-carrier protein]. Dodecanoyl-[acyl-carrier protein] + NAD+ <=> trans-Dodec-2-enoyl-[acp] + NADH + H+ (R04724, EC 1.3.1.9). Catalysed by enoyl-[acyl-carrier protein] reductase / trans-2-enoyl-CoA reductase (NAD+): fabV.
  Dodecanoyl-[acyl-carrier protein] + Malonyl-[acyl-carrier protein] => 3-Oxotetradecanoyl-[acp]. Dodecanoyl-[acyl-carrier protein] + Malonyl-[acyl-carrier protein] <=> 3-Oxotetradecanoyl-[acp] + CO2 + Acyl-carrier protein (R04726, EC 2.3.1.179). Catalysed by 3-oxoacyl-[acyl-carrier-protein] synthase II: F1D05_15010, F1D05_15025.
  3-Oxotetradecanoyl-[acp] => (3R)-3-Hydroxytetradecanoyl-[acyl-carrier protein]. (3R)-3-Hydroxytetradecanoyl-[acyl-carrier protein] + NADP+ <=> 3-Oxotetradecanoyl-[acp] + NADPH + H+ (R04566, EC 1.1.1.100). Catalysed by 3-oxoacyl-[acyl-carrier protein] reductase: F1D05_05130, F1D05_05470, F1D05_06715, F1D05_11120, F1D05_13835, F1D05_18905, F1D05_22100, F1D05_23295, F1D05_28880, F1D05_30780, F1D05_30960, F1D05_37030, fabG.
  trans-Tetradec-2-enoyl-[acp] => Tetradecanoyl-[acp]. Tetradecanoyl-[acp] + NAD+ <=> trans-Tetradec-2-enoyl-[acp] + NADH + H+ (R04966, EC 1.3.1.9). Catalysed by enoyl-[acyl-carrier protein] reductase / trans-2-enoyl-CoA reductase (NAD+): fabV.
  Tetradecanoyl-[acp] + Malonyl-[acyl-carrier protein] => 3-Oxohexadecanoyl-[acp]. Tetradecanoyl-[acp] + Malonyl-[acyl-carrier protein] <=> 3-Oxohexadecanoyl-[acp] + CO2 + Acyl-carrier protein (R04968, EC 2.3.1.179). Catalysed by 3-oxoacyl-[acyl-carrier-protein] synthase II: F1D05_15010, F1D05_15025.
  3-Oxohexadecanoyl-[acp] => (3R)-3-Hydroxypalmitoyl-[acyl-carrier protein]. (3R)-3-Hydroxypalmitoyl-[acyl-carrier protein] + NADP+ <=> 3-Oxohexadecanoyl-[acp] + NADPH + H+ (R04543, EC 1.1.1.100). Catalysed by 3-oxoacyl-[acyl-carrier protein] reductase: F1D05_05130, F1D05_05470, F1D05_06715, F1D05_11120, F1D05_13835, F1D05_18905, F1D05_22100, F1D05_23295, F1D05_28880, F1D05_30780, F1D05_30960, F1D05_37030, fabG.
  trans-Hexadec-2-enoyl-[acp] => Hexadecanoyl-[acp]. Hexadecanoyl-[acp] + NAD+ <=> trans-Hexadec-2-enoyl-[acp] + NADH + H+ (R04969, EC 1.3.1.9). Catalysed by enoyl-[acyl-carrier protein] reductase / trans-2-enoyl-CoA reductase (NAD+): fabV.
  (6Z,9Z,12Z,15Z,18Z,21Z)-Tetracosahexaenoyl-CoA => (2E,6Z,9Z,12Z,15Z,18Z,21Z)-Tetracosaheptaenoyl-CoA. (6Z,9Z,12Z,15Z,18Z,21Z)-Tetracosahexaenoyl-CoA + Oxygen <=> (2E,6Z,9Z,12Z,15Z,18Z,21Z)-Tetracosaheptaenoyl-CoA + Hydrogen peroxide (R07934, EC 1.3.3.6). Catalysed by acyl-CoA oxidase: F1D05_17220.
  (6Z,9Z,12Z,15Z,18Z)-Tetracosapentaenoyl-CoA => (2E,6Z,9Z,12Z,15Z,18Z)-Tetracosahexaenoyl-CoA. (6Z,9Z,12Z,15Z,18Z)-Tetracosapentaenoyl-CoA + Oxygen <=> (2E,6Z,9Z,12Z,15Z,18Z)-Tetracosahexaenoyl-CoA + Hydrogen peroxide (R07950, EC 1.3.3.6). Catalysed by acyl-CoA oxidase: F1D05_17220.
  Hexadecanoic acid => Palmitoyl-CoA. ATP + Hexadecanoic acid + CoA <=> AMP + Palmitoyl-CoA + Diphosphate (R01280, EC 6.2.1.3). Catalysed by long-chain-fatty-acid---CoA ligase: F1D05_16615, F1D05_31945, F1D05_34550.
  Hexadecanoyl-[acp] => 3-Oxostearoyl-[acp]. Hexadecanoyl-[acp] + Malonyl-[acyl-carrier protein] <=> 3-Oxostearoyl-[acp] + Acyl-carrier protein + CO2 (R07762, EC 2.3.1.179). Catalysed by 3-oxoacyl-[acyl-carrier-protein] synthase II: F1D05_15010, F1D05_15025.
  3-Oxostearoyl-[acp] => (3R)-3-Hydroxyoctadecanoyl-[acyl-carrier protein]. 3-Oxostearoyl-[acp] + NADPH + H+ <=> (3R)-3-Hydroxyoctadecanoyl-[acyl-carrier protein] + NADP+ (R07763, EC 1.1.1.100). Catalysed by 3-oxoacyl-[acyl-carrier protein] reductase: F1D05_05130, F1D05_05470, F1D05_06715, F1D05_11120, F1D05_13835, F1D05_18905, F1D05_22100, F1D05_23295, F1D05_28880, F1D05_30780, F1D05_30960, F1D05_37030, fabG.
  Links Octadecanoyl-[acyl-carrier protein] and Oleoyl-[acyl-carrier protein]. Octadecanoyl-[acyl-carrier protein] + 2 Reduced ferredoxin + Oxygen + 2 H+ <=> Oleoyl-[acyl-carrier protein] + 2 Oxidized ferredoxin + 2 H2O (R03370, EC 1.14.19.2). Catalysed by acyl-[acyl-carrier protein] desaturase: F1D05_20340.
  Links Stearoyl-CoA and Oleoyl-CoA. Stearoyl-CoA + 2 Ferrocytochrome b5 + Oxygen + 2 H+ <=> Oleoyl-CoA + 2 Ferricytochrome b5 + 2 H2O (R02222, EC 1.14.19.1). Catalysed by stearoyl-CoA desaturase (Delta-9 desaturase): F1D05_12845.
  Links Stearoyl-CoA and Oleoyl-CoA. Stearoyl-CoA + NADPH + H+ + Oxygen <=> Oleoyl-CoA + NADP+ + 2 H2O (R12048, EC 1.14.19.-). Catalysed by stearoyl-CoA 9-desaturase NADPH oxidoreductase: F1D05_01315.

[Modules complete in this genome]
  beta-Oxidation, acyl-CoA synthesis (M00086)
  Fatty acid biosynthesis, initiation (M00082)
  beta-Oxidation (M00087)

[Related pathways]
  Citrate cycle (TCA cycle)
